Path2Models BMID000000140987: Peptidoglycan biosynthesis
Organism: Staphylococcus aureus subsp. aureus VC40
17 reactions and 14 genes.
The model assigns no subsystems; reactions are grouped by the KEGG pathway of their KEGG reaction, so a group may be only a fragment of its pathway. Arrows are two-way because the pipeline did not curate directions.

1. UDP-N-acetylmuramoyl-L-alanyl-D-glutamyl-meso-2,6-diaminoheptanedioate:D-alanyl-D-alanine ligase(ADP-forming), EC 6.3.2.10, 6.3.2.15
   H(+) + UDP-N-acetylmuramoyl-L-alanyl-D-glutamyl-6-carboxy-L-lysyl-D-alanyl-D-alanine + ADP + phosphate <=> UDP-N-acetylmuramoyl-L-alanyl-D-gamma-glutamyl-meso-2,6-diaminoheptanedioate(4-) + ATP + D-alanyl-D-alanine  (intracellular)
   Genes: SAVC_09290

2. D-alanine:D-alanine ligase (ADP-forming), EC 6.3.2.4
   H(+) + D-alanyl-D-alanine + ADP + phosphate <=> 2 D-alanine zwitterion + ATP  (intracellular)
   Genes: SAVC_09295

3. UDP-N-acetylmuramoyl-L-alanyl-D-glutamyl-L-lysine:alanyl-D-alanine ligase (ADP-forming), EC 6.3.2.10
   H(+) + ADP + UDP-N-acetyl-alpha-D-muramoyl-L-alanyl-gamma-D-glutamyl-L-lysyl-D-alanyl-D-alanine + phosphate <=> ATP + D-alanyl-D-alanine + UDP-N-acetylmuramoyl-L-alanyl-D-gamma-glutamyl-L-lysine(3-)  (intracellular)
   Genes: SAVC_09290

4. UDP-N-acetylmuramoyl-L-alanyl-D-glutamate:L-lysine gamma-ligase (ADP-forming), EC 6.3.2.7
   H(+) + ADP + UDP-N-acetylmuramoyl-L-alanyl-D-gamma-glutamyl-L-lysine(3-) + phosphate <=> ATP + L-lysinium(1+) + UDP-N-acetylmuramoyl-L-alanyl-D-glutamate(4-)  (intracellular)
   Genes: SAVC_04255

5. UDP-N-acetylmuramoyl-L-alanine:D-glutamate ligase(ADP-forming), EC 6.3.2.9
   H(+) + ADP + phosphate + UDP-N-acetylmuramoyl-L-alanyl-D-glutamate(4-) <=> UDP-N-acetylmuramoyl-L-alaninate(3-) + ATP + D-glutamate  (intracellular)
   Genes: SAVC_05080

6. UDP-N-acetylmuramate:L-alanine ligase (ADP-forming), EC 6.3.2.8
   H(+) + UDP-N-acetylmuramoyl-L-alaninate(3-) + ADP + phosphate <=> ATP + L-alanine zwitterion + UDP-N-acetyl-alpha-D-muramate  (intracellular)
   Genes: SAVC_07910

7. UDP-N-acetylmuramate:NADP+ oxidoreductase, EC 1.1.1.158
   H(+) + NADH(2-) + UDP-N-acetyl-3-O-(1-carboxylatovinyl)-alpha-D-glucosamine <=> UDP-N-acetyl-alpha-D-muramate + NAD(+)  (intracellular)
   Genes: SAVC_03325

8. UDP-N-acetylmuramate:NADP+ oxidoreductase, EC 1.1.1.158
   H(+) + UDP-N-acetyl-3-O-(1-carboxylatovinyl)-alpha-D-glucosamine + NADPH <=> NADP(+) + UDP-N-acetyl-alpha-D-muramate  (intracellular)
   Genes: SAVC_03325

9. undecaprenyl-diphosphate phosphohydrolase, EC 3.6.1.27
   H2O + Undecaprenyl diphosphate <=> H(+) + ditrans,octacis-undecaprenyl phosphate + phosphate  (intracellular)
   Genes: SAVC_03050

10. UDPMurAc(oyl-L-Ala-D-gamma-Glu-L-Lys-D-Ala-D-Ala):undecaprenyl-phosphate phospho-N-acetylmuramoyl-pentapeptide-transferase, EC 2.7.8.13
   undecaprenyldiphosphonato-N-acetylmuramoyl-L-alanyl-D-gamma-glutamyl-L-lysyl-D-alanyl-D-alanine + UMP(2-) <=> UDP-N-acetyl-alpha-D-muramoyl-L-alanyl-gamma-D-glutamyl-L-lysyl-D-alanyl-D-alanine + ditrans,octacis-undecaprenyl phosphate  (intracellular)
   Genes: SAVC_05075

11. UDP-N-acetylmuramoyl-L-alanyl-gamma-D-glutamyl-meso-2,6-diaminopimeloyl-D-alanyl-D-alanine:undecaprenyl-phosphate phospho-N-acetylmuramoyl-pentapeptide-transferase, EC 2.7.8.13
   UDP-N-acetylmuramoyl-L-alanyl-D-glutamyl-6-carboxy-L-lysyl-D-alanyl-D-alanine + ditrans,octacis-undecaprenyl phosphate <=> N-acetylmuramoyl-L-alanyl-D-glutamyl-meso-2,6-diaminopimelyl-D-alanyl-D-alanine-diphosphoundecaprenol + UMP(2-)  (intracellular)
   Genes: SAVC_05075

12. UDP-N-acetyl-D-glucosamine:undecaprenyl-diphospho-N-acetylmuramoyl-L-alanyl-gamma-D-glutamyl-meso-2,6-diaminopimeloyl-D-alanyl-D-alanine 4-beta-N-acetylglucosaminlytransferase, EC 2.4.1.227
   H(+) + N-acetylmuramoyl-L-alanyl-D-glutamyl-meso-2,6-diaminopimelyl-D-alanyl-D-alanine-diphosphoundecaprenyl-N-acetylglucosamine + UDP <=> N-acetylmuramoyl-L-alanyl-D-glutamyl-meso-2,6-diaminopimelyl-D-alanyl-D-alanine-diphosphoundecaprenol + UDP-N-acetyl-alpha-D-glucosamine(2-)  (intracellular)
   Genes: SAVC_06340

13. Phosphoenolpyruvate:UDP-N-acetyl-D-glucosamine 1-carboxyvinyl-transferase, EC 2.5.1.7
   UDP-N-acetyl-alpha-D-glucosamine(2-) + phosphoenolpyruvate <=> UDP-N-acetyl-3-O-(1-carboxylatovinyl)-alpha-D-glucosamine + phosphate  (intracellular)
   Genes: SAVC_09375 or SAVC_09495

14. UDP-N-acetyl-D-glucosamine:N-acetyl-alpha-D-muramyl(oyl-L-Ala-gamma-D-Glu-L-Lys-D-Ala-D-Ala)-diphosphoundecaprenol 4-beta-N-acetylglucosaminlytransferase, EC 2.4.1.227
   H(+) + undecaprenyldiphosphonato-N-acetyl-(N-acetylglucosaminyl)muramoyl-L-alanyl-gamma-D-glutamyl-L-lysyl-D-alanyl-D-alanine + UDP <=> undecaprenyldiphosphonato-N-acetylmuramoyl-L-alanyl-D-gamma-glutamyl-L-lysyl-D-alanyl-D-alanine + UDP-N-acetyl-alpha-D-glucosamine(2-)  (intracellular)
   Genes: SAVC_06340

15. glycyl-tRNA:undecaprenyl-diphospho-N-acetylmuramoyl-(N-acetylglucosamine)-L-alanyl-D-isoglutaminyl-L-lysyl-D-alanyl-D-alanine N6-glycyltransferase, EC 2.3.2.16
   undecaprenyldiphospho-N-acetyl-(N-acetylglucosaminyl)muramoyl-L-alanyl-D-isoglutaminyl-L-lysyl-D-alanyl-D-alanine + glycyl-tRNA(Gly) <=> undecaprenyldiphospho-N-acetyl-(N-acetylglucosaminyl)muramoyl-L-alanyl-D-isoglutaminyl-(glycyl)-L-lysyl-D-alanyl-D-alanine + tRNA(Gly)  (intracellular)
   Genes: SAVC_10175

16. glycyl-tRNA:undecaprenyl-diphospho-N-acetylmuramoyl-(N-acetylglucosamine)-L-alanyl-D-isoglutaminyl-L-lysyl-(glycyl)-D-alanyl-D-alanine glycyltransferase, EC 2.3.2.17
   undecaprenyldiphospho-N-acetyl-(N-acetylglucosaminyl)muramoyl-L-alanyl-D-isoglutaminyl-(glycyl)-L-lysyl-D-alanyl-D-alanine + 2 glycyl-tRNA(Gly) <=> undecaprenyldiphospho-N-acetyl-(N-acetylglucosaminyl)muramoyl-L-alanyl-D-isoglutaminyl-(glycyl)3-L-lysyl-D-alanyl-D-alanine + 2 tRNA(Gly)  (intracellular)
   Genes: SAVC_06120

17. glycyl-tRNA:undecaprenyl-diphospho-N-acetylmuramoyl-(N-acetylglucosamine)-L-alanyl-D-isoglutaminyl-L-lysyl-(glycyl)3-D-alanyl-D-alanine glycyltransferase, EC 2.3.2.18
   undecaprenyldiphospho-N-acetyl-(N-acetylglucosaminyl)muramoyl-L-alanyl-D-isoglutaminyl-(glycyl)3-L-lysyl-D-alanyl-D-alanine + 2 glycyl-tRNA(Gly) <=> undecaprenyldiphospho-N-acetyl-(N-acetylglucosaminyl)muramoyl-L-alanyl-D-isoglutaminyl-(glycyl)5-L-lysyl-D-alanyl-D-alanine + 2 tRNA(Gly)  (intracellular)
   Genes: SAVC_06125